NAD and NADP cofactor biosynthesis global in Thermus thermophilus HB8
Subsystem of Thermus_thermophilus_HB8_SEED_model (yw595/SEED), a genome-scale metabolic model of Thermus thermophilus HB8. It holds 9 reactions and 10 genes.

1. ADPribose ribophosphohydrolase (rxn00775), EC 3.6.1.13
   H2O + ADPribose -> AMP + ribose-5-phosphate  (cytosol)
   Genes: (peg.686) or (peg.920)

2. L-aspartate oxidase (rxn00338), EC 1.4.3.16
   O2 + L-Aspartate -> H2O2 + H+ + Iminoaspartate  (cytosol)
   Genes: peg.1096

3. quinolinate synthase (rxn02988), EC 2.5.1.72
   Glycerone-phosphate + Iminoaspartate -> 2 H2O + Phosphate + H+ + Quinolinate  (cytosol)
   Genes: peg.1097

4. Nicotinate-nucleotide:pyrophosphate phosphoribosyltransferase (rxn02402), EC 2.4.2.19
   2 H+ + PRPP + Quinolinate -> CO2 + PPi + Nicotinate ribonucleotide  (cytosol)
   Genes: peg.1098

5. Nicotinate D-ribonucleotide:pyrophosphate phosphoribosyltransferase (rxn01265), EC 2.4.2.11
   PPi + Nicotinate ribonucleotide <-> H+ + PRPP + Niacin  (cytosol)
   Genes: peg.530

6. ATP:nicotinamide-nucleotide adenylyltransferase (rxn02155), EC 2.7.7.18
   ATP + Nicotinate ribonucleotide <-> PPi + Deamido-NAD  (cytosol)
   Genes: peg.1120

7. Deamino-NAD+:ammonia ligase (AMP-forming) (rxn00138), EC 6.3.1.5, 6.3.5.1
   ATP + NH3 + Deamido-NAD -> NAD + PPi + AMP  (cytosol)
   Genes: peg.1511

8. Deamido-NAD+:L-glutamine amido-ligase (AMP-forming) (rxn00190), EC 6.3.5.1
   H2O + ATP + L-Glutamine + Deamido-NAD -> NAD + PPi + AMP + L-Glutamate  (cytosol)
   Genes: peg.1512

9. Nicotinamide amidohydrolase (rxn00938), EC 3.5.1.19, 3.5.1.4
   H2O + Nicotinamide -> NH3 + Niacin  (cytosol)
   Genes: peg.359